AGORA 1.03 Enterococcus casseliflavus ATCC 12755: Plant polysaccharide degradation
Organism: Enterococcus casseliflavus ATCC 12755
8 reactions and 17 genes.

1. arabinotriose arabinosidase (ARABASE3e)
   Arabinotriose + 2 H2O -> 3 L-arabinose  (extracellular space)
   Genes: g.3600.peg.437 or g.3600.peg.278

2. Inulin degradation by beta-2->1-fructanase (INULINASE)
   29 H2O + Chicory inulin, 30 monosaccharide units (29 fru, 1 glc) on average -> 29 D-Fructose + D-glucose  (cytosol)

3. Alpha-galactosidase (EC 3.2.1.22) (MANA4)
   H2O + mannotriose (beta-1,4) <-> D-Galactose + Melibiose  (cytosol)
   Genes: g.3600.peg.3112 or g.3600.peg.3394 or g.3600.peg.2276 or g.3600.peg.3249

4. a-galactosidase (stachyose) (STYSGH)
   H2O + Stachyose <-> D-Galactose + Raffinose  (cytosol)
   Genes: g.3600.peg.3394 or g.3600.peg.3112 or g.3600.peg.3249 or g.3600.peg.2276

5. Raffinose galactohydrolase (RAFGH), EC 3.2.1, 3.2.1.22
   H2O + Raffinose -> D-Galactose + Sucrose  (cytosol)
   Genes: g.3600.peg.3394 or g.3600.peg.3112 or g.3600.peg.2276 or g.3600.peg.3249

6. sucrose hydrolyzing enzyme (SUCR), EC 2.4.1.10, 2.4.1.4, 2.4.1.9
   H2O + Sucrose -> D-Fructose + D-glucose  (cytosol)
   Genes: (g.3600.peg.3386 or g.3600.peg.2411 or g.3600.peg.2689 or g.3600.peg.2655 or g.3600.peg.1573) or (g.3600.peg.1587 or g.3600.peg.2794 or g.3600.peg.2467 or g.3600.peg.696)

7. raffinose hydrolyzing enzyme (RAFH), EC 3.2.1.26
   H2O + Raffinose -> D-Fructose + Melibiose  (cytosol)
   Genes: g.3600.peg.2508 or g.3600.peg.3292

8. a-galactosidase (melibiose) (GALS3), EC 3.2.1.22
   H2O + Melibiose -> D-Galactose + D-glucose  (cytosol)
   Genes: g.3600.peg.3112 or g.3600.peg.3394 or g.3600.peg.3249 or g.3600.peg.2276